Organism: Bos taurus
Category: Metabolite Pathway / Metabolic
Propagated by homology from SMP0025982

## Summary
A triglyceride (TG, triacylglycerol, TAG, or triacylglyceride) is an ester derived from glycerol and three fatty acids. Triglycerides are the main constituents of body fat in humans and other animals, as well as vegetable fat. They are also present in the blood to enable the bidirectional transference of adipose fat and blood glucose from the liver, and are a major component of human skin oils (Wikipedia). De novo biosynthesis of triglycerides is also known as the phosphatidic acid pathway, and it is mainly associated with the liver and adipose tissue. All membrane-localized enzymes are coloured dark green in the image. First, dihydroxyacetone phosphate (or glycerone phosphate) from glycolysis is used by the cytosolic enzyme glycerol-3-phosphate dehydrogenase [NAD(+)] to synthesize sn-glycerol 3-phosphate. Second, the mitochondrial outer membrane enzyme glycerol-3-phosphate acyltransferase esterifies an acyl-group to the sn-1 position of sn-glycerol 3-phosphate to form 1-acyl-sn-glycerol 3-phosphate (lysophosphatidic acid or LPA). The next three steps are localized to the endoplasmic reticulum membrane. The enzyme 1-acyl-sn-glycerol-3-phosphate acyltransferase converts LPA into phosphatidic acid (1,2-diacyl-sn-glycerol 3-phosphate) by esterifying an acyl-group to the sn-2 position of the glycerol backbone. Next, magnesium-dependent phosphatidate phosphatase catalyzes the conversion of phosphatidic acid into diacylglycerol. Last, the enzyme diacylglycerol O-acyltransferase synthesizes triacylglycerol from diacylglycerol and a fatty acyl-CoA.

## Reactions and transport
1. NADH + Dihydroxyacetone phosphate + Hydrogen Ion => NAD + Glycerol 3-phosphate; catalyst: Glycerol-3-phosphate dehydrogenase [NAD(+)], cytoplasmic (GPD1)
2. Eicosatetraenoyl-CoA + Glycerol 3-phosphate => Coenzyme A + LPA(20:4(8Z,11Z,14Z,17Z)/0:0); catalyst: Dihydroxyacetone phosphate acyltransferase (GNPAT)
3. Transport: LPA(20:4(8Z,11Z,14Z,17Z)/0:0) [Mitochondrial Outer Membrane] => LPA(20:4(8Z,11Z,14Z,17Z)/0:0) [Endoplasmic Reticulum Membrane]
4. LPA(20:4(8Z,11Z,14Z,17Z)/0:0) + Adrenoyl-CoA => Coenzyme A + PA(20:4(8Z,11Z,14Z,17Z)/22:4(7Z,10Z,13Z,16Z)); catalyst: 1-acyl-sn-glycerol-3-phosphate acyltransferase alpha (AGPAT1)
5. Water + PA(20:4(8Z,11Z,14Z,17Z)/22:4(7Z,10Z,13Z,16Z)) => DG(20:4(8Z,11Z,14Z,17Z)/22:4(7Z,10Z,13Z,16Z)/0:0) + Phosphate; catalyst: Lipin 1 (LPIN1)
6. Docosahexaenoyl-CoA + DG(20:4(8Z,11Z,14Z,17Z)/22:4(7Z,10Z,13Z,16Z)/0:0) => Coenzyme A + TG(20:4(8Z,11Z,14Z,17Z)/22:4(7Z,10Z,13Z,16Z)/22:6(4Z,7Z,10Z,13Z,16Z,19Z)); catalyst: Diacylglycerol O-acyltransferase 1 (DGAT1)

## Linked pathways
Glycolysis via Dihydroxyacetone phosphate

## Proteins
Glycerol-3-phosphate dehydrogenase [NAD(+)], cytoplasmic (GPD1, Q5EA88); Dihydroxyacetone phosphate acyltransferase (GNPAT, A4IF87); Lipin 1 (LPIN1, E1BPE8); Diacylglycerol O-acyltransferase 1 (DGAT1, Q8MK44); 1-acyl-sn-glycerol-3-phosphate acyltransferase alpha (AGPAT1, Q95JH2)

## Metabolites
Adrenoyl-CoA; Coenzyme A; DG(20:4(8Z,11Z,14Z,17Z)/22:4(7Z,10Z,13Z,16Z)/0:0); Dihydroxyacetone phosphate; Docosahexaenoyl-CoA; Eicosatetraenoyl-CoA; Glycerol 3-phosphate; Hydrogen Ion; LPA(20:4(8Z,11Z,14Z,17Z)/0:0); NAD; NADH; PA(20:4(8Z,11Z,14Z,17Z)/22:4(7Z,10Z,13Z,16Z)); Phosphate; TG(20:4(8Z,11Z,14Z,17Z)/22:4(7Z,10Z,13Z,16Z)/22:6(4Z,7Z,10Z,13Z,16Z,19Z)); Water

## References
PMID 8944226, PMID 16305752, PMID 11860120, PMID 19393038, PMID 11827942, PMID 12077321

Pathway: De Novo Triacylglycerol Biosynthesis TG(20:4(8Z,11Z,14Z,17Z)/22:4(7Z,10Z,13Z,16Z)/22:6(4Z,7Z,10Z,13Z,16Z,19Z)) (SMP0076913, PW077929)